# Monobactam biosynthesis - Streptococcus agalactiae 138P
KEGG pathway sagp00261
Organism: Streptococcus agalactiae 138P (Prokaryotes > Bacteria > Bacilli > Streptococcus)
The steps and any description are KEGG's general ones. This genome's genes are matched to them by orthology.
Class: Metabolism > Biosynthesis of other secondary metabolites

Monobactams are beta-lactam antibiotics containing a monocyclic beta-lactam nucleus, which is structurally different from penicillin and cephalosporin core structures with another fused ring. This diagram shows biosynthesis of nocardicin A, a naturally occurring monobactam, via the pentapeptide formed by condensation of L-4-hydroxyphenylglycine (L-pHPG), L-arginine and L-serine. Other naturally occurring monobactams are also shown but the biosynthetic pathway is not yet fully characterized. Sulfazecin and other 3-aminomonobactamic acid derivatives are derived from serine or threonine, and tabtoxinine-beta-lactam is a phytotoxin. Aztreonam, a synthetic monobactam originally isolated as SQ 26,180 from Chromobacterium violaceum, is the first clinically used monobactam.

Reactions
* L-Aspartate => 4-Phospho-L-aspartate. ATP + L-Aspartate <=> ADP + 4-Phospho-L-aspartate (R00480, EC 2.7.2.4). Catalysed by aspartate kinase: V193_00605.

Other genes on the map
* V193_04810: aspartate-semialdehyde dehydrogenase [K00133; EC 1.2.1.11]
